Cardiolipin Biosynthesis CL(a-13:0/i-13:0/18:2(9Z,11Z)/25:0) (PW386344)

Organism: Homo sapiens
Category: Metabolic

Description
Cardiolipin (CL) is an important component of the inner mitochondrial membrane where it constitutes about 20% of the total lipid composition. It is essential for the optimal function of numerous enzymes that are involved in mitochondrial energy metabolism (Wikipedia). Cardiolipin biosynthesis occurs mainly in the mitochondria, but there also exists an alternative synthesis route for CDP-diacylglycerol that takes place in the endoplasmic reticulum. This second route may supplement this pathway. All membrane-localized enzymes are coloured dark green in the image. First, dihydroxyacetone phosphate (or glycerone phosphate) from glycolysis is used by the cytosolic enzyme glycerol-3-phosphate dehydrogenase [NAD(+)] to synthesize sn-glycerol 3-phosphate. Second, the mitochondrial outer membrane enzyme glycerol-3-phosphate acyltransferase esterifies an acyl-group to the sn-1 position of sn-glycerol 3-phosphate to form 1-acyl-sn-glycerol 3-phosphate (lysophosphatidic acid or LPA). Third, the enzyme 1-acyl-sn-glycerol-3-phosphate acyltransferase converts LPA into phosphatidic acid (PA or 1,2-diacyl-sn-glycerol 3-phosphate) by esterifying an acyl-group to the sn-2 position of the glycerol backbone. PA is then transferred to the inner mitochondrial membrane to continue cardiolipin synthesis. Fourth, magnesium-dependent phosphatidate cytidylyltransferase catalyzes the conversion of PA into CDP-diacylglycerol. Fifth, CDP-diacylglycerol--glycerol-3-phosphate 3-phosphatidyltransferase synthesizes phosphatidylglycerophosphate (PGP). Sixth, phosphatidylglycerophosphatase and protein-tyrosine phosphatase dephosphorylates PGP to form phosphatidylglycerol (PG). Last, cardiolipin synthase catalyzes the synthesis of cardiolipin by transferring a phosphatidyl group from a second CDP-diacylglycerol to PG. It requires a divalent metal cation cofactor.

Reactions among these elements
1. Dihydroxyacetone phosphate + NADH => Glycerol 3-phosphate + NAD; catalysed by Glycerol-3-phosphate dehydrogenase [NAD(+)], cytoplasmic (GPD1)
2. Anteisotridecanoyl-CoA + Glycerol 3-phosphate => Coenzyme A + LysoPA(a-13:0/0:0); catalysed by Glycerol-3-phosphate acyltransferase (GPAM)
3. LysoPA(a-13:0/0:0) + Isotridecanoyl-CoA => PA(a-13:0/i-13:0) + Coenzyme A; catalysed by 1-Acyl-sn-glycerol-3-phosphate acyltransferase epsilon (AGPAT5)
4. Cytidine triphosphate + PA(a-13:0/i-13:0) => Pyrophosphate + CDP-DG(a-13:0/i-13:0); catalysed by Phosphatidate cytidylyltransferase 2 (CDS2)
5. CDP-DG(a-13:0/i-13:0) + Glycerol 3-phosphate => PGP(a-13:0/i-13:0) + Cytidine monophosphate; catalysed by CDP-diacylglycerol--glycerol-3-phosphate 3-phosphatidyltransferase, mitochondrial (PGS1)

Proteins
Glycerol-3-phosphate dehydrogenase [NAD(+)], cytoplasmic (GPD1, P21695); 1-Acyl-sn-glycerol-3-phosphate acyltransferase epsilon (AGPAT5, Q9NUQ2); Phosphatidate cytidylyltransferase 2 (CDS2, O95674); CDP-diacylglycerol--glycerol-3-phosphate 3-phosphatidyltransferase, mitochondrial (PGS1, Q32NB8); Phosphatidylglycerophosphatase and protein-tyrosine phosphatase 1 (PTPMT1, Q8WUK0); Cardiolipin synthase (CRLS1, Q9UJA2); Glycerol-3-phosphate acyltransferase

Genes in the diagram
GPAM

Metabolites
Anteisotridecanoyl-CoA; CDP-DG(a-13:0/i-13:0); Coenzyme A; Cytidine monophosphate; Cytidine triphosphate; Dihydroxyacetone phosphate; Glycerol 3-phosphate; Hydrogen Ion; Isotridecanoyl-CoA; LysoPA(a-13:0/0:0); NAD; NADH; PA(a-13:0/i-13:0); PG(16:0/16:0); PGP(a-13:0/i-13:0); Phosphate; Pyrophosphate; Water

References
PMID 16678169, PMID 21173190, PMID 22409430, PMID 18238778, PMID 16460752